A KEGG organism pathway
Organism: Stigmatella aurantiaca (Prokaryotes > Bacteria > Myxococcota > Stigmatella) (part 1 of 2)
Genes are placed on KEGG's reference pathway by orthology. The organism may not use every step.

Reaction sequence 1:
1. L-Glutamate => L-Glutamyl-tRNA(Glu). tRNA(Glu) + L-Glutamate + ATP <=> L-Glutamyl-tRNA(Glu) + Diphosphate + AMP (R05578, EC 6.1.1.17). Catalysed by glutamyl-tRNA synthetase: STAUR_1904, gltX (STAUR_3412).
2. L-Glutamyl-tRNA(Glu) => (S)-4-Amino-5-oxopentanoate. L-Glutamyl-tRNA(Glu) + NADPH + H+ <=> (S)-4-Amino-5-oxopentanoate + tRNA(Glu) + NADP+ (R04109, EC 1.2.1.70). Catalysed by glutamyl-tRNA reductase: hemA (STAUR_3388), STAUR_4266.
3. (S)-4-Amino-5-oxopentanoate => 5-Aminolevulinate. 5-Aminolevulinate <=> (S)-4-Amino-5-oxopentanoate (R02272, EC 5.4.3.8). Catalysed by glutamate-1-semialdehyde 2,1-aminomutase: STAUR_0701, hemL (STAUR_8101).
4. 5-Aminolevulinate => Porphobilinogen. 2 5-Aminolevulinate <=> Porphobilinogen + 2 H2O (R00036, EC 4.2.1.24). Catalysed by porphobilinogen synthase: hemB (STAUR_4570).
5. Porphobilinogen => Hydroxymethylbilane. 4 Porphobilinogen + H2O <=> Hydroxymethylbilane + 4 Ammonia (R00084, EC 2.5.1.61). Catalysed by hydroxymethylbilane synthase: hemC (STAUR_3389).
6. Hydroxymethylbilane => Uroporphyrinogen III. Hydroxymethylbilane <=> Uroporphyrinogen III + H2O (R03165, EC 4.2.1.75). Catalysed by uroporphyrinogen-III synthase: hemD (STAUR_3390).
7. Uroporphyrinogen III => Coproporphyrinogen III. Uroporphyrinogen III <=> Coproporphyrinogen III + 4 CO2 (R03197, EC 4.1.1.37). Catalysed by uroporphyrinogen decarboxylase: hemE (STAUR_6083).
8. Coproporphyrinogen III => Protoporphyrinogen IX. Coproporphyrinogen III + Oxygen <=> Protoporphyrinogen IX + 2 CO2 + 2 H2O (R03220, EC 1.3.3.3). Catalysed by coproporphyrinogen III oxidase: hemF (STAUR_1148). Alternatively: Coproporphyrinogen III + 2 S-Adenosyl-L-methionine <=> Protoporphyrinogen IX + 2 CO2 + 2 L-Methionine + 2 5'-Deoxyadenosine (R06895, EC 1.3.98.3). Catalysed by oxygen-independent coproporphyrinogen III oxidase: STAUR_6300.
9. Protoporphyrinogen IX => Protoporphyrin. Protoporphyrinogen IX + 3 Oxygen <=> Protoporphyrin + 3 Hydrogen peroxide (R03222, EC 1.3.3.4). Catalysed by protoporphyrinogen/coproporphyrinogen III oxidase: hemY (STAUR_1928).
10. Protoporphyrin => Heme. Protoporphyrin + Fe2+ <=> Heme + 2 H+ (R00310, EC 4.98.1.1). Catalysed by protoporphyrin/coproporphyrin ferrochelatase: hemH (STAUR_2312).

Reaction sequence 2:
1. UMP <=> UDP. ATP + UMP <=> ADP + UDP (R00158, EC 2.7.4.22). Catalysed by uridylate kinase: pyrH (STAUR_6047).
2. UDP <=> UTP. ATP + UDP <=> ADP + UTP (R00156, EC 2.7.4.6). Catalysed by nucleoside-diphosphate kinase: ndk (STAUR_4056).
3. UTP => CTP. ATP + UTP + Ammonia <=> ADP + Orthophosphate + CTP (R00571, EC 6.3.4.2). Catalysed by CTP synthase: pyrG (STAUR_1655). Alternatively: ATP + UTP + L-Glutamine + H2O <=> ADP + Orthophosphate + CTP + L-Glutamate (R00573, EC 6.3.4.2). Catalysed by CTP synthase: pyrG.
4. CTP <=> CDP. ATP + CDP <=> ADP + CTP (R00570, EC 2.7.4.6). Catalysed by nucleoside-diphosphate kinase: ndk.

Reaction sequence 3:
1. L-Aspartate => Iminoaspartate. L-Aspartate + Oxygen <=> Iminoaspartate + Hydrogen peroxide (R00481, EC 1.4.3.16). Catalysed by L-aspartate oxidase: nadB (STAUR_5402).
2. Iminoaspartate => Quinolinate. Quinolinate + 2 H2O + Orthophosphate <=> Iminoaspartate + Glycerone phosphate (R04292, EC 2.5.1.72). Catalysed by quinolinate synthase: nadA (STAUR_3333).
3. Quinolinate => Nicotinate D-ribonucleotide. Nicotinate D-ribonucleotide + Diphosphate + CO2 <=> Quinolinate + 5-Phospho-alpha-D-ribose 1-diphosphate (R03348, EC 2.4.2.19). Catalysed by nicotinate-nucleotide pyrophosphorylase (carboxylating): nadC (STAUR_4814).
4. Nicotinate D-ribonucleotide => Deamino-NAD+. ATP + Nicotinate D-ribonucleotide <=> Diphosphate + Deamino-NAD+ (R03005, EC 2.7.7.18). Catalysed by nicotinate-nucleotide adenylyltransferase: nadD (STAUR_4652).
5. Deamino-NAD+ => NAD+. ATP + Deamino-NAD+ + L-Glutamine + H2O <=> AMP + Diphosphate + NAD+ + L-Glutamate (R00257, EC 6.3.5.1). Catalysed by NAD+ synthase (glutamine-hydrolysing): STAUR_1002.

Reaction sequence 4:
1. Pantothenate => D-4'-Phosphopantothenate. ATP + Pantothenate <=> ADP + D-4'-Phosphopantothenate (R03018, EC 2.7.1.33). Catalysed by type I pantothenate kinase: coaA (STAUR_4597); type III pantothenate kinase: coaX (STAUR_4599).
2. D-4'-Phosphopantothenate => (R)-4'-Phosphopantothenoyl-L-cysteine. CTP + D-4'-Phosphopantothenate + L-Cysteine <=> CMP + Diphosphate + (R)-4'-Phosphopantothenoyl-L-cysteine (R04231, EC 6.3.2.5). Catalysed by phosphopantothenoylcysteine decarboxylase / phosphopantothenate---cysteine ligase: coaBC (STAUR_4754).
3. (R)-4'-Phosphopantothenoyl-L-cysteine => Pantetheine 4'-phosphate. (R)-4'-Phosphopantothenoyl-L-cysteine <=> Pantetheine 4'-phosphate + CO2 (R03269, EC 4.1.1.36). Catalysed by phosphopantothenoylcysteine decarboxylase / phosphopantothenate---cysteine ligase: coaBC.
4. Pantetheine 4'-phosphate => Dephospho-CoA. ATP + Pantetheine 4'-phosphate <=> Diphosphate + Dephospho-CoA (R03035, EC 2.7.7.3). Catalysed by pantetheine-phosphate adenylyltransferase: coaD (STAUR_3856).
5. Dephospho-CoA => CoA. ATP + Dephospho-CoA <=> ADP + CoA (R00130, EC 2.7.1.24). Catalysed by dephospho-CoA kinase: coaE (STAUR_5065).

Reaction sequence 5:
1. Pimeloyl-[acyl-carrier protein] => 8-Amino-7-oxononanoate. Pimeloyl-[acyl-carrier protein] + L-Alanine <=> 8-Amino-7-oxononanoate + Acyl-carrier protein + CO2 (R10124, EC 2.3.1.47). Catalysed by 8-amino-7-oxononanoate synthase: bioF (STAUR_1884).
2. New starting compound: Pimeloyl-CoA => 8-Amino-7-oxononanoate. Pimeloyl-CoA + L-Alanine <=> 8-Amino-7-oxononanoate + CoA + CO2 (R03210, EC 2.3.1.47). Catalysed by 8-amino-7-oxononanoate synthase: bioF.
3. 8-Amino-7-oxononanoate => 7,8-Diaminononanoate. S-Adenosyl-L-methionine + 8-Amino-7-oxononanoate <=> S-Adenosyl-4-methylthio-2-oxobutanoate + 7,8-Diaminononanoate (R03231, EC 2.6.1.62). Catalysed by adenosylmethionine---8-amino-7-oxononanoate aminotransferase: bioA (STAUR_8226).
4. 7,8-Diaminononanoate => Dethiobiotin. ATP + 7,8-Diaminononanoate + CO2 <=> ADP + Orthophosphate + Dethiobiotin (R03182, EC 6.3.3.3). Catalysed by dethiobiotin synthetase: bioD (STAUR_1885).
5. Dethiobiotin => Biotin. Dethiobiotin + Sulfur donor + 2 S-Adenosyl-L-methionine + 2 e- + 2 H+ <=> Biotin + 2 L-Methionine + 2 5'-Deoxyadenosine (R01078, EC 2.8.1.6). Catalysed by biotin synthase: bioB (STAUR_1883).

Reaction sequence 6:
1. GTP => (8S)-3',8-Cyclo-7,8-dihydroguanosine 5'-triphosphate. GTP + S-Adenosyl-L-methionine + Reduced acceptor <=> (8S)-3',8-Cyclo-7,8-dihydroguanosine 5'-triphosphate + 5'-Deoxyadenosine + L-Methionine + Acceptor (R09394, EC 4.1.99.22). Catalysed by GTP 3',8-cyclase: moaA (STAUR_4688).
2. (8S)-3',8-Cyclo-7,8-dihydroguanosine 5'-triphosphate => Precursor Z. (8S)-3',8-Cyclo-7,8-dihydroguanosine 5'-triphosphate + H2O <=> Precursor Z + Diphosphate (R11372, EC 4.6.1.17). Catalysed by cyclic pyranopterin monophosphate synthase: moaC (STAUR_2778).
3. Precursor Z => Molybdopterin. Precursor Z + 2 Thiocarboxy-[sulfur-carrier protein] <=> Molybdopterin + 2 Sulfur-carrier protein (R09395, EC 2.8.1.12). Catalysed by MoaE-MoaD fusion protein: moaDE (STAUR_3291).
4. Molybdopterin => Adenylated molybdopterin. ATP + Molybdopterin <=> Diphosphate + Adenylated molybdopterin (R09726, EC 2.7.7.75). Catalysed by molybdopterin adenylyltransferase: moaB (STAUR_3514).
5. Adenylated molybdopterin => Molybdoenzyme molybdenum cofactor. Adenylated molybdopterin + Molybdate <=> Molybdoenzyme molybdenum cofactor + AMP + H2O (R09735, EC 2.10.1.1). Catalysed by molybdopterin molybdotransferase: moeA (STAUR_0299), STAUR_4663.

Reaction sequence 7:
1. IMP => N6-(1,2-Dicarboxyethyl)-AMP. GTP + IMP + L-Aspartate <=> GDP + Orthophosphate + N6-(1,2-Dicarboxyethyl)-AMP (R01135, EC 6.3.4.4). Catalysed by adenylosuccinate synthase: purA (STAUR_3348), STAUR_7939.
2. N6-(1,2-Dicarboxyethyl)-AMP => AMP. N6-(1,2-Dicarboxyethyl)-AMP <=> Fumarate + AMP (R01083, EC 4.3.2.2). Catalysed by adenylosuccinate lyase: purB (STAUR_6183).
3. AMP => ADP. ATP + AMP <=> 2 ADP (R00127, EC 2.7.4.3). Catalysed by adenylate kinase: adk (STAUR_3758).
4. ADP => ATP. ATP + NDP <=> ADP + Nucleoside triphosphate (R00331, EC 2.7.4.6). Catalysed by nucleoside-diphosphate kinase: ndk.

Reaction sequence 8:
1. Tetrahydrofolate => 5,10-Methylenetetrahydrofolate. 5,10-Methylenetetrahydrofolate + Glycine + H2O <=> Tetrahydrofolate + L-Serine (R00945, EC 2.1.2.1). Catalysed by glycine hydroxymethyltransferase: glyA (STAUR_5616).
2. 5,10-Methylenetetrahydrofolate <=> 5,10-Methenyltetrahydrofolate. 5,10-Methylenetetrahydrofolate + NADP+ <=> 5,10-Methenyltetrahydrofolate + NADPH (R01220, EC 1.5.1.5). Catalysed by methylenetetrahydrofolate dehydrogenase (NADP+) / methenyltetrahydrofolate cyclohydrolase: folD (STAUR_5054), STAUR_7317.
3. 5,10-Methenyltetrahydrofolate <=> 10-Formyltetrahydrofolate. 5,10-Methenyltetrahydrofolate + H2O <=> 10-Formyltetrahydrofolate + H+ (R01655, EC 3.5.4.9). Catalysed by methylenetetrahydrofolate dehydrogenase (NADP+) / methenyltetrahydrofolate cyclohydrolase: folD, STAUR_7317.
4. 10-Formyltetrahydrofolate => Tetrahydrofolate. Tetrahydrofolate + Formate + ATP <=> ADP + Orthophosphate + 10-Formyltetrahydrofolate (R00943, EC 6.3.4.3). Catalysed by formate--tetrahydrofolate ligase: fhs (STAUR_0237).

Reaction sequence 9:
1. Octanoyl-[acp] => [Lipoyl-carrier protein E2]-N6-octanoyl-L-lysine. Octanoyl-[acp] + Lipoyl-carrier protein E2 <=> [Lipoyl-carrier protein E2]-N6-octanoyl-L-lysine + Acyl-carrier protein (R12427, EC 2.3.1.181). Catalysed by lipoyl(octanoyl) transferase: lipB (STAUR_4666).
2. [Lipoyl-carrier protein E2]-N6-octanoyl-L-lysine => Enzyme N6-(dihydrolipoyl)lysine. [Lipoyl-carrier protein E2]-N6-octanoyl-L-lysine + [Fe-S] cluster scaffold protein carrying a [4Fe-4S]2+ cluster + 2 S-Adenosyl-L-methionine + 2 Reduced [2Fe-2S] ferredoxin + 8 H+ <=> Enzyme N6-(dihydrolipoyl)lysine + [Fe-S] cluster scaffold protein + 2 Hydrogen sulfide + 4 Fe2+ + 2 L-Methionine + 2 5'-Deoxyadenosine + 2 Oxidized [2Fe-2S] ferredoxin (R12423, EC 2.8.1.8). Catalysed by lipoyl synthase: lipA (STAUR_4669).
3. From the substrate of step 1: Octanoyl-[acp] => [Glycine cleavage system H]-N6-octanoyl-L-lysine. Octanoyl-[acp] + Glycine cleavage system H <=> [Glycine cleavage system H]-N6-octanoyl-L-lysine + Acyl-carrier protein (R12428, EC 2.3.1.181). Catalysed by lipoyl(octanoyl) transferase: lipB.
4. [Glycine cleavage system H]-N6-octanoyl-L-lysine => Dihydrolipoylprotein. [Glycine cleavage system H]-N6-octanoyl-L-lysine + [Fe-S] cluster scaffold protein carrying a [4Fe-4S]2+ cluster + 2 S-Adenosyl-L-methionine + 2 Reduced [2Fe-2S] ferredoxin + 8 H+ <=> Dihydrolipoylprotein + [Fe-S] cluster scaffold protein + 2 Hydrogen sulfide + 4 Fe2+ + 2 L-Methionine + 2 5'-Deoxyadenosine + 2 Oxidized [2Fe-2S] ferredoxin (R12424, EC 2.8.1.8). Catalysed by lipoyl synthase: lipA.

Reaction sequence 10:
1. L-Glutamate => gamma-L-Glutamyl-L-cysteine. ATP + L-Glutamate + L-Cysteine <=> ADP + Orthophosphate + gamma-L-Glutamyl-L-cysteine (R00894, EC 6.3.2.2). Catalysed by glutamate---cysteine ligase: STAUR_0536, STAUR_6477.
2. gamma-L-Glutamyl-L-cysteine => Glutathione. ATP + gamma-L-Glutamyl-L-cysteine + Glycine <=> ADP + Orthophosphate + Glutathione (R00497, EC 6.3.2.3). Catalysed by glutathione synthase: gshB (STAUR_0068).

Reaction sequence 11 (genes listed for only part of it):
1. GTP => 2,5-Diamino-6-(5-phospho-D-ribosylamino)pyrimidin-4(3H)-one. GTP + 4 H2O <=> Formate + 2,5-Diamino-6-(5-phospho-D-ribosylamino)pyrimidin-4(3H)-one + 2 Orthophosphate (R00425, EC 3.5.4.25). Catalysed by GTP cyclohydrolase II: ribA (STAUR_4664); 3,4-dihydroxy 2-butanone 4-phosphate synthase / GTP cyclohydrolase II: STAUR_3121, STAUR_5612.
2. 2,5-Diamino-6-(5-phospho-D-ribosylamino)pyrimidin-4(3H)-one => 5-Amino-6-(5'-phosphoribosylamino)uracil. 2,5-Diamino-6-(5-phospho-D-ribosylamino)pyrimidin-4(3H)-one + H2O <=> 5-Amino-6-(5'-phosphoribosylamino)uracil + Ammonia (R03459, EC 3.5.4.26). Catalysed by diaminohydroxyphosphoribosylaminopyrimidine deaminase / 5-amino-6-(5-phosphoribosylamino)uracil reductase: ribD (STAUR_5614).
3. 5-Amino-6-(5'-phosphoribosylamino)uracil => 5-Amino-6-(5'-phospho-D-ribitylamino)uracil. 5-Amino-6-(5'-phospho-D-ribitylamino)uracil + NADP+ <=> 5-Amino-6-(5'-phosphoribosylamino)uracil + NADPH + H+ (R03458, EC 1.1.1.193). Catalysed by diaminohydroxyphosphoribosylaminopyrimidine deaminase / 5-amino-6-(5-phosphoribosylamino)uracil reductase: ribD.
4. 5-Amino-6-(5'-phospho-D-ribitylamino)uracil => 5-Amino-6-(1-D-ribitylamino)uracil. Reaction R07280. No gene is listed for this step.
5. New starting compound: D-Ribulose 5-phosphate => L-3,4-Dihydroxybutan-2-one 4-phosphate. D-Ribulose 5-phosphate <=> L-3,4-Dihydroxybutan-2-one 4-phosphate + Formate (R07281, EC 4.1.99.12). Catalysed by 3,4-dihydroxy 2-butanone 4-phosphate synthase / GTP cyclohydrolase II: STAUR_3121, STAUR_5612.
6. 5-Amino-6-(1-D-ribitylamino)uracil + L-3,4-Dihydroxybutan-2-one 4-phosphate => 6,7-Dimethyl-8-(D-ribityl)lumazine. 5-Amino-6-(1-D-ribitylamino)uracil + L-3,4-Dihydroxybutan-2-one 4-phosphate <=> 6,7-Dimethyl-8-(D-ribityl)lumazine + 2 H2O + Orthophosphate (R04457, EC 2.5.1.78). Catalysed by 6,7-dimethyl-8-ribityllumazine synthase: ribH (STAUR_5611).
7. 6,7-Dimethyl-8-(D-ribityl)lumazine => Riboflavin. 2 6,7-Dimethyl-8-(D-ribityl)lumazine <=> Riboflavin + 5-Amino-6-(1-D-ribitylamino)uracil (R00066, EC 2.5.1.9). Catalysed by riboflavin synthase: ribE (STAUR_5613).
8. Riboflavin => FMN. ATP + Riboflavin <=> ADP + FMN (R00549, EC 2.7.1.26). Catalysed by riboflavin kinase / FMN adenylyltransferase: ribF (STAUR_6459).
9. FMN => FAD. ATP + FMN <=> Diphosphate + FAD (R00161, EC 2.7.7.2). Catalysed by riboflavin kinase / FMN adenylyltransferase: ribF.

Reaction sequence 12 (genes listed for only part of it):
1. Chorismate <=> Isochorismate (R01717, EC 5.4.4.2). Catalysed by menaquinone-specific isochorismate synthase: STAUR_4356.
2. Isochorismate => 2-Succinyl-5-enolpyruvyl-6-hydroxy-3-cyclohexene-1-carboxylate. Isochorismate + 2-Oxoglutarate <=> 2-Succinyl-5-enolpyruvyl-6-hydroxy-3-cyclohexene-1-carboxylate + CO2 (R08165, EC 2.2.1.9). Catalysed by 2-succinyl-5-enolpyruvyl-6-hydroxy-3-cyclohexene-1-carboxylate synthase: menD (STAUR_4045).
3. 2-Succinyl-5-enolpyruvyl-6-hydroxy-3-cyclohexene-1-carboxylate => (1R,6R)-6-Hydroxy-2-succinylcyclohexa-2,4-diene-1-carboxylate. 2-Succinyl-5-enolpyruvyl-6-hydroxy-3-cyclohexene-1-carboxylate <=> (1R,6R)-6-Hydroxy-2-succinylcyclohexa-2,4-diene-1-carboxylate + Pyruvate (R08166, EC 4.2.99.20). Catalysed by 2-succinyl-6-hydroxy-2,4-cyclohexadiene-1-carboxylate synthase: STAUR_4046.
4. (1R,6R)-6-Hydroxy-2-succinylcyclohexa-2,4-diene-1-carboxylate => 2-Succinylbenzoate. 2-Succinylbenzoate + H2O <=> (1R,6R)-6-Hydroxy-2-succinylcyclohexa-2,4-diene-1-carboxylate (R04031, EC 4.2.1.113). Catalysed by o-succinylbenzoate synthase: STAUR_4048.
5. 2-Succinylbenzoate => 2-Succinylbenzoyl-CoA. ATP + 2-Succinylbenzoate + CoA <=> AMP + Diphosphate + 2-Succinylbenzoyl-CoA (R04030, EC 6.2.1.26). Catalysed by o-succinylbenzoate---CoA ligase: menE (STAUR_4049).
6. 2-Succinylbenzoyl-CoA => 1,4-Dihydroxy-2-naphthoyl-CoA. 2-Succinylbenzoyl-CoA <=> 1,4-Dihydroxy-2-naphthoyl-CoA + H2O (R07263, EC 4.1.3.36). Catalysed by naphthoate synthase: menB (STAUR_1786).
7. 1,4-Dihydroxy-2-naphthoyl-CoA => 1,4-Dihydroxy-2-naphthoate. Reaction R07262. No gene is listed for this step.
8. 1,4-Dihydroxy-2-naphthoate + all-trans-Polyprenyl diphosphate => Demethylmenaquinol. all-trans-Polyprenyl diphosphate + 1,4-Dihydroxy-2-naphthoate <=> Demethylmenaquinol + Diphosphate + CO2 (R10757, EC 2.5.1.74). Catalysed by 1,4-dihydroxy-2-naphthoate polyprenyltransferase: menA (STAUR_4047).
9. Demethylmenaquinol => Menaquinol. Demethylmenaquinol + S-Adenosyl-L-methionine <=> Menaquinol + S-Adenosyl-L-homocysteine (R09736, EC 2.1.1.163). Catalysed by demethylmenaquinone methyltransferase / 2-methoxy-6-polyprenyl-1,4-benzoquinol methylase: menG (STAUR_4355).

Reaction sequence 13 (genes listed for only part of it):
1. L-Glutamyl-tRNA(Glu) => (S)-4-Amino-5-oxopentanoate. Reaction R04109 (hemA, STAUR_4266), as in step 2 of reaction sequence 1.
2. (S)-4-Amino-5-oxopentanoate => 5-Aminolevulinate. Reaction R02272 (STAUR_0701, hemL), as in step 3 of reaction sequence 1.
3. 5-Aminolevulinate => Porphobilinogen. Reaction R00036 (hemB), as in step 4 of reaction sequence 1.
4. Porphobilinogen => Hydroxymethylbilane. Reaction R00084 (hemC), as in step 5 of reaction sequence 1.
5. Hydroxymethylbilane => Uroporphyrinogen III. Reaction R03165 (hemD), as in step 6 of reaction sequence 1.
6. Uroporphyrinogen III => Coproporphyrinogen III. Reaction R03197 (hemE), as in step 7 of reaction sequence 1.
7. Coproporphyrinogen III => Coproporphyrin III. Coproporphyrinogen III + 3 Oxygen <=> Coproporphyrin III + 3 Hydrogen peroxide (R04178, EC 1.3.3.15). Catalysed by protoporphyrinogen/coproporphyrinogen III oxidase: hemY.
8. Coproporphyrin III => Fe-coproporphyrin III. Fe-coproporphyrin III + 2 H+ <=> Coproporphyrin III + Fe2+ (R11329, EC 4.99.1.9). Catalysed by protoporphyrin/coproporphyrin ferrochelatase: hemH.
9. Fe-coproporphyrin III => Heme. Reaction R11522. No gene is listed for this step.

Reaction sequence 14 (genes listed for only part of it):
1. Malonyl-[acyl-carrier protein] => Malonyl-[acp] methyl ester. S-Adenosyl-L-methionine + Malonyl-[acyl-carrier protein] <=> S-Adenosyl-L-homocysteine + Malonyl-[acp] methyl ester (R09543, EC 2.1.1.197). Catalysed by malonyl-CoA O-methyltransferase: STAUR_7344.
2. Malonyl-[acp] methyl ester => 3-Ketoglutaryl-[acp] methyl ester. Malonyl-[acp] methyl ester + Malonyl-[acyl-carrier protein] <=> 3-Ketoglutaryl-[acp] methyl ester + CO2 + Acyl-carrier protein (R10115, EC 2.3.1.179). Catalysed by 3-oxoacyl-[acyl-carrier-protein] synthase II: STAUR_2765, STAUR_4840, STAUR_5339, fabF (STAUR_5618), STAUR_6538.
3. 3-Ketoglutaryl-[acp] methyl ester => 3-Hydroxyglutaryl-[acp] methyl ester. 3-Ketoglutaryl-[acp] methyl ester + NADPH + H+ <=> 3-Hydroxyglutaryl-[acp] methyl ester + NADP+ (R10116, EC 1.1.1.100). Catalysed by 3-oxoacyl-[acyl-carrier protein] reductase: STAUR_0276, STAUR_2087, STAUR_2729, STAUR_2769, STAUR_4743, fabG (STAUR_5620).
4. 3-Hydroxyglutaryl-[acp] methyl ester => Enoylglutaryl-[acp] methyl ester. 3-Hydroxyglutaryl-[acp] methyl ester <=> Enoylglutaryl-[acp] methyl ester + H2O (R10117, EC 4.2.1.59). Catalysed by 3-hydroxyacyl-[acyl-carrier-protein] dehydratase: STAUR_2764, fabZ (STAUR_5575).
5. Enoylglutaryl-[acp] methyl ester => Glutaryl-[acp] methyl ester. Reaction R10118. No gene is listed for this step.

Name of this pathway: Biosynthesis of cofactors - Stigmatella aurantiaca
KEGG pathway sur01240
Class: Pathway map
